iTO977 (Fxe/biomodels): Transport, mitochondrial
Organism: Saccharomyces cerevisiae S288C
70 reactions and 22 genes.

1. Transport of phosphatidate, mitochondrial (U142_)
   phosphatidate_C5H7O8PR2 [cytoplasm] <-> phosphatidate_C5H7O8PR2 [mitochondrion]

2. Transport of (R)-mevalonate, mitochondrial (U141_)
   (R)-mevalonate_C6H12O4 [cytoplasm] <-> (R)-mevalonate_C6H12O4 [mitochondrion]

3. Transport of (S)-3-hydroxy-3-methylglutaryl-CoA, mitochondrial (U140_)
   (S)-3-hydroxy-3-methylglutaryl-CoA_C27H44N7O20P3S [cytoplasm] <-> (S)-3-hydroxy-3-methylglutaryl-CoA_C27H44N7O20P3S [mitochondrion]

4. Transport of dihydrofolate, mitochondrial (U146_)
   dihydrofolate_C19H21N7O6 [cytoplasm] <-> dihydrofolate_C19H21N7O6 [mitochondrion]

5. Transport of 5-phospho-alpha-D-ribose 1-diphosphate, mitochondrial (U145_)
   5-phospho-alpha-D-ribose 1-diphosphate_C5H13O14P3 [cytoplasm] <-> 5-phospho-alpha-D-ribose 1-diphosphate_C5H13O14P3 [mitochondrion]

6. Transport of adenine, mitochondrial (U144_)
   adenine_C5H5N5 [cytoplasm] <-> adenine_C5H5N5 [mitochondrion]

7. Transport of pantetheine 4'-phosphate, mitochondrial (U143_)
   pantetheine 4'-phosphate_C11H23N2O7PS [cytoplasm] <-> pantetheine 4'-phosphate_C11H23N2O7PS [mitochondrion]

8. Mitochondrial carnitine carrier (CRC1)
   carnitinium_C7H15NO3 [mitochondrion] + O-acetylcarnitine_C9H17NO4 [cytoplasm] -> carnitinium_C7H15NO3 [cytoplasm] + O-acetylcarnitine_C9H17NO4 [mitochondrion]
   Genes: CRC1 [YOR100C]

9. Acyl-[acyl-carrier-protein] transporter, mitochondrial (UAcyl_4_1)
   octanoyl-[acp] [cytoplasm] <-> octanoyl-[acp] [mitochondrion]

10. Mitochondrial aspartate-glutamate transporter AGC1 (AGC1_2)
   L-aspartate_C4H7NO4 [cytoplasm] <-> L-aspartate_C4H7NO4 [mitochondrion] + H(+) [mitochondrion]
   Genes: AGC1 [YPR021C]

11. Mitochondrial aspartate-glutamate transporter AGC1 (AGC1_1)
   L-glutamate_C5H9NO4 [cytoplasm] <-> glutamate_C5H9NO4 [mitochondrion] + H(+) [mitochondrion]
   Genes: AGC1 [YPR021C]

12. Tricarboxylate transport protein (CTP1_3)
   citrate_C6H8O7 [cytoplasm] + isocitrate_C6H8O7 [mitochondrion] <-> isocitrate_C6H8O7 [cytoplasm] + citrate_C6H8O7 [mitochondrion]
   Genes: CTP1 [YBR291C]

13. Tricarboxylate transport protein (CTP1_2)
   citrate_C6H8O7 [cytoplasm] + phosphoenolpyruvate_C3H5O6P [mitochondrion] <-> phosphoenolpyruvate_C3H5O6P [cytoplasm] + citrate_C6H8O7 [mitochondrion]
   Genes: CTP1 [YBR291C]

14. Tricarboxylate transport protein (CTP1_1)
   malate_C4H6O5 [mitochondrion] + citrate_C6H8O7 [cytoplasm] <-> malate_C4H6O5 [cytoplasm] + citrate_C6H8O7 [mitochondrion]
   Genes: CTP1 [YBR291C]

15. Mitochondrial dicarboxylate transporter (DIC1_2)
   phosphate_H3O4P [mitochondrion] + malate_C4H6O5 [cytoplasm] <-> malate_C4H6O5 [mitochondrion] + phosphate_H3O4P [cytoplasm]
   Genes: DIC1 [YLR348C]

16. Mitochondrial dicarboxylate transporter (DIC1_1)
   succinate_C4H6O4 [mitochondrion] + malate_C4H6O5 [cytoplasm] <-> malate_C4H6O5 [mitochondrion] + succinate_C4H6O4 [cytoplasm]
   Genes: DIC1 [YLR348C]

17. Succinate/fumarate mitochondrial transporter (SFC1)
   fumarate_C4H4O4 [mitochondrion] + succinate_C4H6O4 [cytoplasm] -> succinate_C4H6O4 [mitochondrion] + fumarate_C4H4O4 [cytoplasm]
   Genes: SFC1 [YJR095W]

18. Mitochondrial dicarboxylate transporter (DIC1_3)
   phosphate_H3O4P [mitochondrion] + succinate_C4H6O4 [cytoplasm] <-> succinate_C4H6O4 [mitochondrion] + phosphate_H3O4P [cytoplasm]
   Genes: DIC1 [YLR348C]

19. Mitochondrial phosphate carrier protein 2 (YER053C)
   phosphate_H3O4P [cytoplasm] + hydroxide_H2O [mitochondrion] <-> phosphate_H3O4P [mitochondrion]
   Genes: PIC2 [YER053C]

20. Transport of malonate, mitochondrial (U130_)
   phosphate_H3O4P [mitochondrion] + malonate_C3H4O4 [cytoplasm] <-> malonate_C3H4O4 [mitochondrion] + phosphate_H3O4P [cytoplasm]

21. Mitochondrial phosphate carrier protein (MIR1)
   phosphate_H3O4P [cytoplasm] <-> phosphate_H3O4P [mitochondrion] + H(+) [mitochondrion]
   Genes: MIR1 [YJR077C]

22. ADP,ATP carrier protein 1 (AAC1)
   ATP_C10H16N5O13P3 [mitochondrion] + phosphate_H3O4P [cytoplasm] + ADP_C10H15N5O10P2 [cytoplasm] -> phosphate_H3O4P [mitochondrion] + H(+) [mitochondrion] + ATP_C10H16N5O13P3 [cytoplasm] + ADP_C10H15N5O10P2 [mitochondrion]
   Genes: (PET9 [YBL030C] or AAC3 [YBR085W]) or AAC1 [YMR056C]

23. Fumarate reductase (YEL047C), EC 1.3.1.6
   FADH2_C27H35N9O15P2 [mitochondrion] + fumarate_C4H4O4 [cytoplasm] -> succinate_C4H6O4 [cytoplasm] + FAD_C27H33N9O15P2 [mitochondrion]
   Genes: FRD1 [YEL047C]

24. Transport of 3-methyl-2-oxobutanoate, mitochondrial (U137_)
   3-methyl-2-oxobutanoate_C5H8O3 [cytoplasm] <-> 3-methyl-2-oxobutanoate_C5H8O3 [mitochondrion]

25. Transport of riboflavin, mitochondrial (U138_)
   riboflavin_C17H20N4O6 [cytoplasm] <-> riboflavin_C17H20N4O6 [mitochondrion]

26. Transport of glutamate, mitochondrial (U135_)
   L-glutamate_C5H9NO4 [cytoplasm] + hydroxide_H2O [mitochondrion] -> glutamate_C5H9NO4 [mitochondrion]

27. Transport of (R)-2-oxoisovalerate, mitochondrial (U136_)
   (R)-3-methyl-2-oxobutanoate_C5H8O3 [cytoplasm] <-> (R)-3-methyl-2-oxobutanoate_C5H8O3 [mitochondrion]

28. Mitochondrial ornithine carrier protein (ORT1)
   L-ornithine_C5H12N2O2 [cytoplasm] + H(+) [mitochondrion] <-> L-ornithine_C5H12N2O2 [mitochondrion]
   Genes: ORT1 [YOR130C]

29. Transport of dethiobiotin, mitochondrial (U139_)
   dethiobiotin_C10H18N2O3 [cytoplasm] <-> dethiobiotin_C10H18N2O3 [mitochondrion]

30. Acyl-[acyl-carrier-protein] transporter, mitochondrial (UAcyl_1_1)
   acetyl-[acp] [cytoplasm] <-> acetyl-[acp] [mitochondrion]

31. Mitochondrial oxaloacetate transport protein (OAC1)
   oxaloacetate_C4H4O5 [cytoplasm] <-> H(+) [mitochondrion] + oxaloacetate_C4H4O5 [mitochondrion]
   Genes: OAC1 [YKL120W]

32. Acyl-[acyl-carrier-protein] transporter, mitochondrial (UAcyl_8_2)
   stearoyl-[acp] [mitochondrion] <-> stearoyl-[acp] [cytoplasm]

33. Acyl-[acyl-carrier-protein] transporter, mitochondrial (UAcyl_8_1)
   hexadecanoyl-[acp] [cytoplasm] <-> hexadecanoyl-[acp] [mitochondrion]

34. Transport of S-adenosyl-L-homocysteine, mitochondrial (U150_)
   S-adenosyl-L-homocysteine_C14H20N6O5S [cytoplasm] <-> S-adenosyl-L-homocysteine_C14H20N6O5S [mitochondrion]

35. Transport of CO2, mitochondrial (U110_)
   CO2_CO2 [cytoplasm] <-> CO2_CO2 [mitochondrion]

36. Acyl-[acyl-carrier-protein] transporter, mitochondrial (UAcyl_5_1)
   decanoyl-[acp] [cytoplasm] <-> decanoyl-[acp] [mitochondrion]

37. Transport of pyridine-2,3-dicarboxylate, mitochondrial (U147_)
   quinolinate_C7H5NO4 [cytoplasm] <-> quinolinate_C7H5NO4 [mitochondrion]

38. Transport of S-adenosyl-L-methionine, mitochondrial (U149_)
   S-adenosyl-L-methionine_C15H22N6O5S [cytoplasm] <-> S-adenosyl-L-methionine_C15H22N6O5S [mitochondrion]
   Genes: PET8 [YNL003C]

39. Transport of O2, mitochondrial (U109_)
   oxygen [cytoplasm] <-> oxygen [mitochondrion]

40. Transport of 3-methyl-2-oxopentanoate, mitochondrial (U137b_)
   3-methyl-2-oxopentanoate_C6H10O3 [cytoplasm] <-> 3-methyl-2-oxopentanoate_C6H10O3 [mitochondrion]

41. Transport of acetate, mitochondrial (U122_)
   acetate_C2H4O2 [mitochondrion] <-> acetate_C2H4O2 [cytoplasm]

42. Transport of CMP, mitochondrial (U121_)
   CMP_C9H14N3O8P [mitochondrion] <-> CMP_C9H14N3O8P [cytoplasm]

43. Mitochondrial 2-oxodicarboxylate carrier 1 (ODC1)
   oxaloglutarate_C7H8O7 [cytoplasm] + 2-oxoglutarate_C5H6O5 [mitochondrion] <-> 2-oxoglutarate_C5H6O5 [cytoplasm] + oxaloglutarate_C7H8O7 [mitochondrion]
   Genes: ((YMC2 [YBR104W] or ODC2 [YOR222W]) or ODC1 [YPL134C]) or YMC1 [YPR058W]

44. Transport of L-proline, mitochondrial (U120_)
   L-proline_C5H9NO2 [mitochondrion] <-> L-proline_C5H9NO2 [cytoplasm]

45. Acyl-[acyl-carrier-protein] transporter, mitochondrial (UAcyl_2_1)
   butyryl-[acp] [cytoplasm] <-> butyryl-[acp] [mitochondrion]

46. Mitochondrial thiamine pyrophosphate carrier 1 (TPC1)
   thiamin diphosphate_C12H18N4O7P2S [cytoplasm] -> thiamin diphosphate_C12H18N4O7P2S [mitochondrion]
   Genes: TPC1 [YGR096W]

47. Mitochondrial FAD carrier protein FLX1 (FLX1)
   FAD_C27H33N9O15P2 [cytoplasm] + FMN_C17H21N4O9P [mitochondrion] -> FMN_C17H21N4O9P [cytoplasm] + FAD_C27H33N9O15P2 [mitochondrion]
   Genes: FLX1 [YIL134W]

48. Acyl-[acyl-carrier-protein] transporter, mitochondrial (UAcyl_6_1)
   dodecanoyl-[acp] [cytoplasm] <-> dodecanoyl-[acp] [mitochondrion]

49. Transport of 4-methyl-2-oxopentanoate, mitochondrial (U119_)
   4-methyl-2-oxopentanoate_C6H10O3 [mitochondrion] <-> 4-methyl-2-oxopentanoate_C6H10O3 [cytoplasm]

50. Transport of glycine, mitochondrial (U117_)
   glycine_C2H5NO2 [mitochondrion] <-> glycine_C2H5NO2 [cytoplasm]

51. Transport of 3-isopropylmalate, mitochondrial (U118_)
   3-isopropylmalate_C7H12O5 [mitochondrion] <-> 3-isopropylmalate_C7H12O5 [cytoplasm]

52. Transport of 5,10-methylenetetrahydrofolate, mitochondrial (U115_)
   5,10-methylenetetrahydrofolate_C20H23N7O6 [mitochondrion] <-> 5,10-methylenetetrahydrofolate_C20H23N7O6 [cytoplasm]

53. Transport of L-serine, mitochondrial (U116_)
   L-serine_C3H7NO3 [mitochondrion] <-> L-serine_C3H7NO3 [cytoplasm]

54. Transport of methane, mitochondrial (U113_)
   methane_CH4 [cytoplasm] <-> methane_CH4 [mitochondrion]

55. Transport of tetrahydrofolate, mitochondrial (U114_)
   tetrahydrofolate_C19H23N7O6 [mitochondrion] <-> tetrahydrofolate_C19H23N7O6 [cytoplasm]

56. Transport of ethanol, mitochondrial (U111_)
   ethanol_C2H6O [cytoplasm] <-> ethanol_C2H6O [mitochondrion]

57. Transport of NH3, mitochondrial (U112_)
   NH3_H3N [cytoplasm] <-> NH3_H3N [mitochondrion]

58. Acyl-[acyl-carrier-protein] transporter, mitochondrial (UAcyl_3_1)
   hexanoyl-[acp] [cytoplasm] <-> hexanoyl-[acp] [mitochondrion]

59. Transport of (R)-lactate, mitochondrial (U132_)
   (R)-lactate_C3H6O3 [cytoplasm] <-> (R)-lactate_C3H6O3 [mitochondrion] + H(+) [mitochondrion]

60. Transport of 2-isopropylmalate, mitochondrial (U131_)
   2-isopropylmalate_C7H12O5 [cytoplasm] <-> 2-isopropylmalate_C7H12O5 [mitochondrion]

61. Transport of pyruvate, mitochondrial (U133_)
   pyruvate_C3H4O3 [cytoplasm] <-> pyruvate_C3H4O3 [mitochondrion] + H(+) [mitochondrion]

62. NAD+ transporter, mitochondrial (YIA6)
   NAD(+)_C21H27N7O14P2 [cytoplasm] -> NAD(+)_C21H27N7O14P2 [mitochondrion]
   Genes: YEA6 [YEL006W] or YIA6 [YIL006W] Closed in the default model.

63. Acyl-[acyl-carrier-protein] transporter, mitochondrial (UAcyl_7_1)
   tetradecanoyl-[acp] [cytoplasm] <-> tetradecanoyl-[acp] [mitochondrion]

64. Transport of sulfate, mitochondrial (U127_)
   sulfate_H2O4S [cytoplasm] -> sulfate_H2O4S [mitochondrion] + H(+) [mitochondrion]

65. Transport of L-threonine, mitochondrial (U128_)
   L-threonine_C4H9NO3 [mitochondrion] <-> L-threonine_C4H9NO3 [cytoplasm]

66. Transport of 2-oxoadipate, mitochondrial (U129_)
   2-oxoadipate_C6H8O5 [mitochondrion] -> 2-oxoadipate_C6H8O5 [cytoplasm]

67. Transport of O-acetylcarnitine, mitochondrial (U123_)
   O-acetylcarnitine_C9H17NO4 [cytoplasm] -> O-acetylcarnitine_C9H17NO4 [mitochondrion]

68. Transport of carnitine, mitochondrial (U124_)
   carnitinium_C7H15NO3 [mitochondrion] -> carnitinium_C7H15NO3 [cytoplasm]

69. Transport of 2-acetolactate, mitochondrial (U125_)
   2-acetolactate_C5H8O4 [cytoplasm] <-> 2-acetolactate_C5H8O4 [mitochondrion]

70. Transport of acetoacetate, mitochondrial (U126_)
   acetoacetate_C4H6O3 [cytoplasm] <-> acetoacetate_C4H6O3 [mitochondrion]

Genes: CRC1, AGC1, CTP1, ORT1, OAC1, PET8, PIC2, SFC1, YMC2, ODC2, ODC1, YMC1, TPC1, FLX1, FRD1, YEA6, YIA6, MIR1, PET9, AAC3, AAC1, DIC1